One subsystem of AGORA 1.03 Campylobacter concisus 13826, a genome-scale metabolic model of Campylobacter concisus 13826: 5 reactions and 2 genes.

1. Thioredoxin reductase (EC 1.8.1.9)
   H+ + NADPH + Oxidized thioredoxin <-> NADP+ + Reduced thioredoxin  (cytosol)
   Genes: 6666666.58931.peg.918 or 6666666.58931.peg.153

2. Tetrathionate reductase (2-demethylmenaquinone)
   2-Demethylmenaquinol 8 [cytosol] + Tetrathionate [extracellular space] -> 2-Demethylmenaquinone 8 [cytosol] + 2 H+ [cytosol] + 2 thiosulfate(2-) [extracellular space]

3. Thiosulfate reductase (2-demethylmenaquinone)
   2-Demethylmenaquinol 8 [cytosol] + thiosulfate(2-) [extracellular space] -> 2-Demethylmenaquinone 8 [cytosol] + Hydrogen sulfide [extracellular space] + Sulfite [extracellular space]

4. Thiosulfate reductase (Menaquinol)
   Menaquinol 8 [cytosol] + thiosulfate(2-) [extracellular space] -> Hydrogen sulfide [extracellular space] + Menaquinone 8 [cytosol] + Sulfite [extracellular space]

5. Tetrathionate reductase (Menaquinol)
   Menaquinol 8 [cytosol] + Tetrathionate [extracellular space] -> 2 H+ [cytosol] + Menaquinone 8 [cytosol] + 2 thiosulfate(2-) [extracellular space]

Genes: 6666666.58931.peg.918, 6666666.58931.peg.153

Subsystem: Sulfur metabolism